Path2Models BMID000000142056: Pyrimidine metabolism
Organism: Desulfovibrio piezophilus (strain DSM 21447 / JCM 15486 / C1TLV30)
46 reactions and 41 genes.
The model assigns no subsystems; reactions are grouped by the KEGG pathway of their KEGG reaction, so a group may be only a fragment of its pathway. Arrows are two-way because the pipeline did not curate directions.

1. ATP:UMP phosphotransferase (MNXR56029_i), EC 2.7.4.14, 2.7.4.22, 2.7.4.25, 2.7.4.4
   UDP + ADP <=> ATP + UMP(2-)  (intracellular)
   Genes: BN4_10008 or BN4_11794

2. UMP:diphosphate phospho-alpha-D-ribosyltransferase (MNXR56037_i), EC 2.4.2.9
   uracil + 5-phosphoribosyl diphosphate <=> diphosphate(3-) + UMP(2-)  (intracellular)
   Genes: BN4_12786 or BN4_20385

3. Orotidine-5'-phosphate:diphosphate phospho-alpha-D-ribosyl-transferase (MNXR55810_i), EC 2.4.2.10
   orotate + 5-phosphoribosyl diphosphate <=> diphosphate(3-) + orotidine 5'-phosphate(3-)  (intracellular)
   Genes: BN4_11505

4. orotidine-5'-phosphate carboxy-lyase (UMP-forming) (MNXR3967_i), EC 4.1.1.23
   H(+) + orotidine 5'-phosphate(3-) <=> CO(2) + UMP(2-)  (intracellular)
   Genes: BN4_20415

5. Uridine 5'-monophosphate phosphohydrolase (MNXR3875_i), EC 3.1.3.1, 3.1.3.2, 3.1.3.25, 3.1.3.31, 3.1.3.5, 3.1.4.16
   H2O + UMP(2-) <=> uridine + phosphate  (intracellular)
   Genes: BN4_10487

6. UDP-glucose glucophosphohydrolase (MNXR39729_i), EC 3.6.1.45, 3.6.1.8, 3.6.1.9
   H2O + UDP-D-glucose(2-) <=> 2 H(+) + UMP(2-) + alpha-D-glucose 1-phosphate(2-)  (intracellular)
   Genes: BN4_10619

7. Uridine triphosphate pyrophosphohydrolase (MNXR3903_i), EC 3.1.3.31, 3.1.4.1, 3.6.1.19, 3.6.1.23, 3.6.1.8, 3.6.1.9
   H(+) + diphosphate(3-) + UMP(2-) <=> UTP (3-) + H2O  (intracellular)
   Genes: BN4_10619 or BN4_11742

8. UTP:RNA uridylyltransferase (MNXR59158_i), EC 2.7.7.48, 2.7.7.52, 2.7.7.6
   diphosphate(3-) + A 3'-phosphopolynucleotide <=> UTP (3-) + A 3'-phosphopolynucleotide  (intracellular)
   Genes: BN4_10189 or BN4_20462 or BN4_20463 or BN4_20493

9. polyribonucleotide:phosphate uridylyltransferase (MNXR59153_i), EC 2.7.7.8
   UDP + A 3'-phosphopolynucleotide <=> A 3'-phosphopolynucleotide + phosphate  (intracellular)
   Genes: BN4_10771

10. CTP:RNA cytidylyltransferase (DNA-directed) (MNXR59157_i), EC 2.7.7.48, 2.7.7.6
   A 3'-phosphopolynucleotide + CTP(3-) <=> diphosphate(3-) + A 3'-phosphopolynucleotide  (intracellular)
   Genes: BN4_10189 or BN4_20462 or BN4_20463 or BN4_20493

11. polyribonucleotide:phosphate cytidylyltransferase (MNXR59155_i), EC 2.7.7.8
   CDP + A 3'-phosphopolynucleotide <=> A 3'-phosphopolynucleotide + phosphate  (intracellular)
   Genes: BN4_10771

12. Deoxycytidine triphosphate:DNA deoxynucleotidyltransferase (DNA-directed) (MNXR14584_i), EC 2.7.7.7
   diphosphate(3-) + DNA <=> dCTP(3-) + DNA  (intracellular)
   Genes: BN4_10246 or BN4_11055 or BN4_11745 or BN4_12197 or BN4_12596 or BN4_12809 or BN4_20300

13. 2'-Deoxyuridine 5'-triphosphate:oxydized-thioredoxin 2'-oxidoreductase (MNXR4649_i), EC 1.17.4.2
   thioredoxin + CTP(3-) <=> thioredoxin disulfide + H2O + dCTP(3-)  (intracellular)
   Genes: BN4_11370 or BN4_12819

14. ATP:dCDP phosphotransferase (MNXR55764_i), EC 2.7.4.6
   H(+) + ATP + dCDP <=> dCTP(3-) + ADP  (intracellular)
   Genes: BN4_10517

15. 2'-Deoxyuridine 5'-diphosphate:oxidized-thioredoxin 2'-oxidoreductase (MNXR55892_i), EC 1.17.4.1
   thioredoxin + UDP <=> thioredoxin disulfide + H2O + dUDP  (intracellular)
   Genes: BN4_12533

16. ATP:dUDP phosphotransferase (MNXR55763_i), EC 2.7.4.6
   H(+) + ATP + dUDP <=> dUTP(3-) + ADP  (intracellular)
   Genes: BN4_10517

17. 2'-Deoxyuridine 5'-triphosphate:oxydized-thioredoxin 2'-oxidoreductase (MNXR4651_i), EC 1.17.4.2
   thioredoxin disulfide + H2O + dUTP(3-) <=> UTP (3-) + thioredoxin  (intracellular)
   Genes: BN4_11370 or BN4_12819

18. NADPH:oxidized-thioredoxin oxidoreductase (MNXR5117_i), EC 1.6.4.5, 1.8.1.9
   H(+) + thioredoxin disulfide + NADPH <=> thioredoxin + NADP(+)  (intracellular)
   Genes: BN4_10161 or BN4_10320 or BN4_11381

19. 5,10-methylenetetrahydrofolate,NADPH:dUMP C-methyltransferase (MNXR16754_i), EC 2.1.1.148
   H(+) + (6R)-5,10-methylenetetrahydrofolate + dUMP + NADPH <=> dTMP + NADP(+) + (6S)-5,6,7,8-tetrahydrofolate  (intracellular)
   Genes: BN4_20531

20. ATP:dTMP phosphotransferase (MNXR55303_i), EC 2.7.4.12, 2.7.4.9
   dTDP + ADP <=> dTMP + ATP  (intracellular)
   Genes: BN4_10490

21. Thymidylate 5'-phosphohydrolase (MNXR3878_i), EC 3.1.3.35, 3.1.3.5
   H2O + dTMP <=> thymidine + phosphate  (intracellular)
   Genes: BN4_10487

22. 2'-Deoxycytidine diphosphate:oxidized-thioredoxin 2'-oxidoreductase (MNXR55890_i), EC 1.17.4.1
   thioredoxin + CDP <=> thioredoxin disulfide + H2O + dCDP  (intracellular)
   Genes: BN4_12533

23. ATP:dCMP phosphotransferase (MNXR55188_i), EC 2.7.4.14, 2.7.4.25, 2.7.4.-
   dCDP + ADP <=> dCMP(2-) + ATP  (intracellular)
   Genes: BN4_11794

24. 2'-Deoxycytidine 5'-monophosphate phosphohydrolase (MNXR3876_i), EC 3.1.3.-, 3.1.3.5
   H2O + dCMP(2-) <=> 2'-deoxycytidine + phosphate  (intracellular)
   Genes: BN4_10487

25. dCMP aminohydrolase (MNXR1461_i), EC 3.5.4.12, 3.5.4.14
   H(+) + H2O + dCMP(2-) <=> NH4(+) + dUMP  (intracellular)
   Genes: BN4_11630

26. dUTP nucleotidohydrolase (MNXR1816_i), EC 3.6.1.19, 3.6.1.23
   H2O + dUTP(3-) <=> H(+) + diphosphate(3-) + dUMP  (intracellular)
   Genes: BN4_10505 or BN4_11742

27. ATP:dUMP phosphotransferase (MNXR56041_i), EC 2.7.4.14, 2.7.4.22, 2.7.4.25, 2.7.4.4, 2.7.4.9, 2.7.4.-
   dUDP + ADP <=> dUMP + ATP  (intracellular)
   Genes: BN4_10490

28. deoxythymidine triphosphate:DNA deoxynucleotidyltransferase (DNA-directed) (MNXR14585_i), EC 2.7.7.7
   diphosphate(3-) + DNA <=> dTTP(3-) + DNA  (intracellular)
   Genes: BN4_10246 or BN4_11055 or BN4_11745 or BN4_12197 or BN4_12596 or BN4_12809 or BN4_20300

29. ATP:dTDP phosphotransferase (MNXR55761_i), EC 2.7.4.6
   H(+) + dTDP + ATP <=> dTTP(3-) + ADP  (intracellular)
   Genes: BN4_10517

30. CTP diphosphohydrolase (diphosphate-forming) (MNXR3899_i), EC 3.6.1.-, 3.6.1.19, 3.6.1.8
   H2O + CTP(3-) <=> H(+) + diphosphate(3-) + CMP  (intracellular)
   Genes: BN4_10619

31. UTP:ammonia ligase (ADP-forming) (MNXR1317_i), EC 6.3.4.2
   2 H(+) + CTP(3-) + ADP + phosphate <=> UTP (3-) + NH4(+) + ATP  (intracellular)
   Genes: BN4_10555

32. ATP:UDP phosphotransferase (MNXR55759_i), EC 2.7.4.6
   H(+) + UDP + ATP <=> UTP (3-) + ADP  (intracellular)
   Genes: BN4_10517

33. UTP:L-glutamine amido-ligase (ADP-forming) (MNXR32700_i), EC 6.3.4.2
   2 H(+) + CTP(3-) + ADP + L-glutamate + phosphate <=> UTP (3-) + H2O + ATP + L-glutamine zwitterion  (intracellular)
   Genes: BN4_10555

34. hydrogen-carbonate:L-glutamine amido-ligase (ADP-forming, carbamate-phosphorylating) (MNXR33037_i), EC 6.3.5.5
   H2O + 2 ATP + L-glutamine zwitterion + bicarbonate <=> 2 H(+) + carbamoyl phosphate(2-) + 2 ADP + L-glutamate + phosphate  (intracellular)
   Genes: BN4_10900 or BN4_12166 or BN4_20439

35. carbamoyl-phosphate:L-aspartate carbamoyltransferase (MNXR856_i), EC 2.1.3.2
   H(+) + N-carbamoyl-L-aspartate(2-) + phosphate <=> carbamoyl phosphate(2-) + L-aspartate(1-)  (intracellular)
   Genes: BN4_11983

36. dCDP nucleotidohydrolase (MNXR55753_i), EC 3.6.1.12, 3.6.1.15, 3.6.1.19, 3.6.1.6, 3.6.1.9
   H2O + dCDP <=> H(+) + dCMP(2-) + phosphate  (intracellular)
   Genes: BN4_11794

37. (S)-dihydroorotate:fumarate oxidoreductase (MNXR9364_i), EC 1.3.98.1
   orotate + succinate(2-) <=> (S)-dihydroorotate + fumarate(2-)  (intracellular)
   Genes: BN4_10892

38. (S)-dihydroorotate amidohydrolase (MNXR1576_i), EC 3.5.2.3
   H2O + (S)-dihydroorotate <=> H(+) + N-carbamoyl-L-aspartate(2-)  (intracellular)
   Genes: BN4_11984

39. (S)-dihydroorotate:quinone oxidoreductase (MNXR59294_i), EC 1.3.5.2
   orotate + a quinol <=> a quinone + (S)-dihydroorotate  (intracellular)
   Genes: BN4_10892

40. (S)-dihydroorotate:NAD+ oxidoreductase (MNXR5700_i), EC 1.3.1.14, 1.3.3.2, 1.3.99.11
   H(+) + NADH(2-) + orotate <=> (S)-dihydroorotate + NAD(+)  (intracellular)
   Genes: BN4_10892

41. 5,6-Dihydrouracil amidohydrolase (MNXR1580_i), EC 3.5.2.2
   H2O + 5,6-dihydrouracil <=> H(+) + N-carbamoyl-beta-alaninate  (intracellular)
   Genes: BN4_11189

42. ATP:CDP phosphotransferase (MNXR55760_i), EC 2.7.4.3, 2.7.4.6
   H(+) + CDP + ATP <=> CTP(3-) + ADP  (intracellular)
   Genes: BN4_10517

43. ATP:CMP phosphotransferase (MNXR55182_i), EC 2.7.4.14, 2.7.4.25, 2.7.4.3
   CDP + ADP <=> ATP + CMP  (intracellular)
   Genes: BN4_11794

44. Cytidine-5'-monophosphate phosphohydrolase (MNXR3877_i), EC 3.1.3.1, 3.1.3.2, 3.1.3.5
   H2O + CMP <=> cytidine + phosphate  (intracellular)
   Genes: BN4_10487

45. deoxyuridine:orthophosphate 2-deoxy-D-ribosyltransferase (MNXR1813_i), EC 2.4.2.1, 2.4.2.2, 2.4.2.23, 2.4.2.4
   2'-deoxyuridine + phosphate <=> uracil + 2-deoxy-alpha-D-ribose 1-phosphate(2-)  (intracellular)
   Genes: BN4_10260

46. 5,6-Dihydrothymine amidohydrolase (MNXR55230_i), EC 3.5.2.2
   H2O + 5,6-dihydrothymine <=> H(+) + 3-ureido-isobutyrate  (intracellular)
   Genes: BN4_11189

Genes: BN4_12533, BN4_10008, BN4_11794, BN4_20531, BN4_10900, BN4_12166, BN4_20439, BN4_11983, BN4_11984, BN4_10892, BN4_11505, BN4_10771, BN4_10189, BN4_20462, BN4_20463, BN4_20493, BN4_10517, BN4_10555, BN4_12786, BN4_20385, BN4_10487, BN4_11189, BN4_10161, BN4_10320, BN4_11381, BN4_11370, BN4_12819, BN4_10246, BN4_11055, BN4_11745, BN4_12197, BN4_12596, BN4_12809, BN4_20300, BN4_11630, BN4_10505, BN4_11742, BN4_10490, BN4_10260, BN4_20415, BN4_10619